KBase model GCF_001314975.1: Glycolysis / Gluconeogenesis
Organism: Bacteroides thetaiotaomicron
14 reactions and 24 genes.
The model file names no subsystems; reactions are grouped by the subsystem or pathway that their identifiers have in BiGG, VMH, KEGG or MetaCyc, so a group may be only a fragment of its pathway.

reaction | equation | compartment | EC | gene rule | PMID
rxn00247_c0: ATP:oxaloacetate carboxy-lyase (transphosphorylating;phosphoenolpyruvate-forming) | ATP + Oxaloacetate -> ADP + CO2 + Phosphoenolpyruvate | cytosol | 4.1.1.49 | Btheta7330_RS01380 | -
rxn00148_c0: ATP:pyruvate 2-O-phosphotransferase | ATP + Pyruvate <-> ADP + Phosphoenolpyruvate + H+ | cytosol | 2.7.1.40 | Btheta7330_RS01110 | -
rxn00459_c0: 2-phospho-D-glycerate hydro-lyase (phosphoenolpyruvate-forming) | 2-Phospho-D-glycerate <-> H2O + Phosphoenolpyruvate | cytosol | 4.2.1.11 | Btheta7330_RS16570 | -
rxn00781_c0: D-Glyceraldehyde-3-phosphate:NAD+ oxidoreductase(phosphorylating) | NAD + Phosphate + Glyceraldehyde3-phosphate <-> NADH + H+ + 1,3-Bisphospho-D-glycerate | cytosol | 1.2.1.12, 1.2.1.59 | Btheta7330_RS18650 | -
rxn01100_c0: ATP:3-phospho-D-glycerate 1-phosphotransferase | ATP + 3-Phosphoglycerate <-> ADP + 1,3-Bisphospho-D-glycerate | cytosol | 2.7.2.3 | Btheta7330_RS06515 | -
rxn00747_c0: D-glyceraldehyde-3-phosphate aldose-ketose-isomerase | Glyceraldehyde3-phosphate <-> Glycerone-phosphate | cytosol | 5.3.1.1 | Btheta7330_RS02540 and Btheta7330_RS02545 | -
rxn01871_c0: acetyl-CoA:enzyme N6-(dihydrolipoyl)lysine S-acetyltransferase | Acetyl-CoA + Dihydrolipoamide <-> CoA + S-Acetyldihydrolipoamide | cytosol | 2.3.1.12 | Btheta7330_RS14915 | -
rxn01106_c0: 2-Phospho-D-glycerate 2,3-phosphomutase | 2-Phospho-D-glycerate <-> 3-Phosphoglycerate | cytosol | 5.4.2.1, 5.4.2.11, 5.4.2.12 | (Btheta7330_RS06760 and Btheta7330_RS07905) or Btheta7330_RS23755 | -
rxn00011_c0: pyruvate:thiamin diphosphate acetaldehydetransferase (decarboxylating) | Pyruvate + TPP + H+ -> CO2 + 2-Hydroxyethyl-ThPP | cytosol | 1.2.4.1, 2.2.1.6, 4.1.1.1 | Btheta7330_RS04680 and Btheta7330_RS04675 | -
rxn00704_c0: alpha-D-Glucose 1-phosphate 1,6-phosphomutase | Glucose-1-phosphate <-> D-glucose-6-phosphate | cytosol | 5.4.2.2, 5.4.2.5 | Btheta7330_RS07335 | -
rxn01977_c0: alpha-D-Glucose 6-phosphate ketol-isomerase | D-glucose-6-phosphate <-> beta-D-Glucose 6-phosphate | cytosol | 5.1.3.15, 5.3.1.9 | Btheta7330_RS04450 | -
rxn02380_c0: beta-D-Glucose 6-phosphate ketol-isomerase | beta-D-Glucose 6-phosphate <-> D-fructose-6-phosphate | cytosol | 5.3.1.9 | Btheta7330_RS04450 | -
rxn01169_c0: ATP:beta-D-glucose 6-phosphotransferase | ATP + beta-D-Glucose <-> ADP + H+ + beta-D-Glucose 6-phosphate | cytosol | 2.7.1.1, 2.7.1.2 | (Btheta7330_RS21160 and Btheta7330_RS16235) or Btheta7330_RS20840 | -
rxn01171_c0: D-glucose 1-epimerase | D-Glucose <-> beta-D-Glucose | cytosol | 5.1.3.3 | Btheta7330_RS14705 and Btheta7330_RS23190 and Btheta7330_RS00940 and Btheta7330_RS14630 and Btheta7330_RS01065 and Btheta7330_RS23175 | -